A KEGG organism pathway
Organism: Rhodococcus sp. WMMA185 (Prokaryotes > Bacteria > Actinomycetota > Rhodococcus)
The steps and any description are KEGG's general ones. This genome's genes are matched to them by orthology.

[Reaction sequence 1]
(1) Pyruvate => (S)-2-Acetolactate. (S)-2-Acetolactate + CO2 <=> 2 Pyruvate (R00226, EC 2.2.1.6). Catalysed by acetolactate synthase I/II/III large subunit: BFN03_10415, BFN03_15440, BFN03_03325, BFN03_05350; acetolactate synthase I/III small subunit: BFN03_05355.
(2) (S)-2-Acetolactate <=> 3-Hydroxy-3-methyl-2-oxobutanoic acid (R05071, EC 1.1.1.86). Catalysed by ketol-acid reductoisomerase: BFN03_05360.
(3) 3-Hydroxy-3-methyl-2-oxobutanoic acid <=> (R)-2,3-Dihydroxy-3-methylbutanoate. (R)-2,3-Dihydroxy-3-methylbutanoate + NADP+ <=> 3-Hydroxy-3-methyl-2-oxobutanoic acid + NADPH + H+ (R04440, EC 1.1.1.86). Catalysed by ketol-acid reductoisomerase: BFN03_05360.
  Alternative to steps 2-3: (S)-2-Acetolactate => (R)-2,3-Dihydroxy-3-methylbutanoate. (R)-2,3-Dihydroxy-3-methylbutanoate + NADP+ <=> (S)-2-Acetolactate + NADPH + H+ (R04439, EC 1.1.1.86). Catalysed by ketol-acid reductoisomerase: BFN03_05360.
(4) (R)-2,3-Dihydroxy-3-methylbutanoate => 3-Methyl-2-oxobutanoic acid. (R)-2,3-Dihydroxy-3-methylbutanoate <=> 3-Methyl-2-oxobutanoic acid + H2O (R04441, EC 4.2.1.9). Catalysed by dihydroxy-acid dehydratase: BFN03_00495, BFN03_05340.
(5) 3-Methyl-2-oxobutanoic acid => L-Valine. L-Valine + 2-Oxoglutarate <=> 3-Methyl-2-oxobutanoic acid + L-Glutamate (R01214, EC 2.6.1.42). Catalysed by branched-chain amino acid aminotransferase: BFN03_09935.
(6) New starting compound: 2-Oxobutanoate => (S)-2-Aceto-2-hydroxybutanoate. Pyruvate + 2-Oxobutanoate <=> (S)-2-Aceto-2-hydroxybutanoate + CO2 (R08648, EC 2.2.1.6). Catalysed by acetolactate synthase I/II/III large subunit: BFN03_10415, BFN03_15440, BFN03_03325, BFN03_05350; acetolactate synthase I/III small subunit: BFN03_05355.
(7) (S)-2-Aceto-2-hydroxybutanoate <=> (R)-3-Hydroxy-3-methyl-2-oxopentanoate (R05069, EC 1.1.1.86). Catalysed by ketol-acid reductoisomerase: BFN03_05360.
(8) (R)-3-Hydroxy-3-methyl-2-oxopentanoate <=> (R)-2,3-Dihydroxy-3-methylpentanoate. (R)-2,3-Dihydroxy-3-methylpentanoate + NADP+ <=> (R)-3-Hydroxy-3-methyl-2-oxopentanoate + NADPH + H+ (R05068, EC 1.1.1.86). Catalysed by ketol-acid reductoisomerase: BFN03_05360.
(9) (R)-2,3-Dihydroxy-3-methylpentanoate => (S)-3-Methyl-2-oxopentanoic acid. (R)-2,3-Dihydroxy-3-methylpentanoate <=> (S)-3-Methyl-2-oxopentanoic acid + H2O (R05070, EC 4.2.1.9). Catalysed by dihydroxy-acid dehydratase: BFN03_00495, BFN03_05340.
(10) (S)-3-Methyl-2-oxopentanoic acid => L-Isoleucine. L-Isoleucine + 2-Oxoglutarate <=> (S)-3-Methyl-2-oxopentanoic acid + L-Glutamate (R02199, EC 2.6.1.42). Catalysed by branched-chain amino acid aminotransferase: BFN03_09935.

[Reaction sequence 2]
(1) 3-Methyl-2-oxobutanoic acid + Acetyl-CoA => alpha-Isopropylmalate. alpha-Isopropylmalate + CoA <=> Acetyl-CoA + 3-Methyl-2-oxobutanoic acid + H2O (R01213, EC 2.3.3.13). Catalysed by 2-isopropylmalate synthase: BFN03_16390.
(2) alpha-Isopropylmalate <=> (2R,3S)-3-Isopropylmalate. alpha-Isopropylmalate <=> 2-Isopropylmaleate + H2O (R03968, EC 4.2.1.33). Catalysed by 3-isopropylmalate/(R)-2-methylmalate dehydratase large subunit: BFN03_05405; 3-isopropylmalate/(R)-2-methylmalate dehydratase small subunit: BFN03_05410. Then: (2R,3S)-3-Isopropylmalate <=> 2-Isopropylmaleate + H2O (R04001, EC 4.2.1.33). Catalysed by 3-isopropylmalate/(R)-2-methylmalate dehydratase large subunit: BFN03_05405; 3-isopropylmalate/(R)-2-methylmalate dehydratase small subunit: BFN03_05410.
(3) (2R,3S)-3-Isopropylmalate => 4-Methyl-2-oxopentanoate. (2R,3S)-3-Isopropylmalate + NAD+ <=> (2S)-2-Isopropyl-3-oxosuccinate + NADH + H+ (R04426, EC 1.1.1.85). Catalysed by 3-isopropylmalate dehydrogenase: BFN03_09000, BFN03_09025, BFN03_05370. Then: 4-Methyl-2-oxopentanoate + CO2 <=> (2S)-2-Isopropyl-3-oxosuccinate (R01652). Non-enzymatic.

[Reaction sequence 3 (genes listed for only part of it)]
(1) Pyruvate => (R)-2-Methylmalate. Reaction R07399. No gene is listed for this step.
(2) (R)-2-Methylmalate => 2-Methylmaleate. (R)-2-Methylmalate <=> 2-Methylmaleate + H2O (R03896, EC 4.2.1.35). Catalysed by 3-isopropylmalate/(R)-2-methylmalate dehydratase large subunit: BFN03_05405; 3-isopropylmalate/(R)-2-methylmalate dehydratase small subunit: BFN03_05410.
(3) 2-Methylmaleate => D-erythro-3-Methylmalate. 2-Methylmaleate + H2O <=> D-erythro-3-Methylmalate (R03898, EC 4.2.1.35). Catalysed by 3-isopropylmalate/(R)-2-methylmalate dehydratase large subunit: BFN03_05405; 3-isopropylmalate/(R)-2-methylmalate dehydratase small subunit: BFN03_05410.
(4) D-erythro-3-Methylmalate => 2-Oxobutanoate. 2-Oxobutanoate + CO2 + NADH + H+ <=> D-erythro-3-Methylmalate + NAD+ (R00994, EC 1.1.1.85). Catalysed by 3-isopropylmalate dehydrogenase: BFN03_09000, BFN03_09025, BFN03_05370.

[Further reactions]
  L-Threonine => 2-Oxobutanoate. L-Threonine <=> 2-Oxobutanoate + Ammonia (R00996, EC 4.3.1.19). Catalysed by threonine dehydratase: BFN03_02110, BFN03_09395.
  3-Methyl-2-oxobutanoic acid <=> L-Valine. L-Valine + Pyruvate <=> 3-Methyl-2-oxobutanoic acid + L-Alanine (R01215, EC 2.6.1.66). Catalysed by alanine-synthesizing transaminase: BFN03_01170.
  L-Leucine <=> 4-Methyl-2-oxopentanoate. L-Leucine + 2-Oxoglutarate <=> 4-Methyl-2-oxopentanoate + L-Glutamate (R01090, EC 2.6.1.42). Catalysed by branched-chain amino acid aminotransferase: BFN03_09935.

The pathway described above: Valine, leucine and isoleucine biosynthesis - Rhodococcus sp. WMMA185
KEGG pathway rhw00290
Class: Metabolism > Amino acid metabolism

[Modules complete in this genome]
  Valine/isoleucine biosynthesis, pyruvate => valine / 2-oxobutanoate => isoleucine (M00019)
  Isoleucine biosynthesis, threonine => 2-oxobutanoate => isoleucine (M00570)
  Leucine biosynthesis, 2-oxoisovalerate => 2-oxoisocaproate (M00432)
